386894.6 (emmamglass/ProbioticsAndWomensHealth): Lysine biosynthesis
Organism: Streptococcus iniae 9117
11 reactions and 16 genes.
The model file names no subsystems; reactions are grouped by the subsystem or pathway that their identifiers have in BiGG, VMH, KEGG or MetaCyc, so a group may be only a fragment of its pathway.
The model names genes by KEGG entries, such as sik:K710_1170. These are probably homologs, not this organism's own genes.

reaction | equation | compartment | EC | gene rule | PMID
(S)-2,3,4,5-tetrahydropyridine-2,6-dicarboxylate:NAD(P)+ oxidoreductase | tetrahydrodipicolinate + NAD <-> Dihydrodipicolinate + NADH + H+ | cytosol | 1.3.1.26 | sik:K710_1170 | -
(S)-2,3,4,5-tetrahydropyridine-2,6-dicarboxylate:NAD(P)+ oxidoreductase | NADP + tetrahydrodipicolinate <-> NADPH + H+ + Dihydrodipicolinate | cytosol | 1.3.1.26 | sik:K710_1170 | -
N-Succinyl-LL-2,6-diaminoheptanedioate amidohydrolase | N-Succinyl-L-2,6-diaminopimelate + H2O <-> LL-2,6-Diaminopimelate + Succinate | cytosol | 3.5.1.18 | sik:K710_1617 or bcoa:BF29_1125 or lacy:A4V08_35160 or stc:str1127 or seq:SZO_14200 | -
N6-Acetyl-LL-2,6-diaminoheptanedioate amidohydrolase | N-acetyl-LL-2,6-diaminopimelate + H2O <-> LL-2,6-Diaminopimelate + Acetate | cytosol | 3.5.1.47 | sik:K710_1996 | -
LL-2,6-Diaminoheptanedioate 2-epimerase | LL-2,6-Diaminopimelate <-> meso-2,6-Diaminopimelate | cytosol | 5.1.1.7 | - | -
DAP-decarboxylase | meso-2,6-Diaminopimelate + H+ -> CO2 + L-Lysine | cytosol | 4.1.1.20 | sik:K710_1584 | -
UDP-N-acetylmuramoyl-L-alanyl-D-glutamyl-meso-2,6-diaminopimeloyl-D-alanyl-D-alanine synthetase | Ala-Ala + UDP-N-acetylmuramoyl-L-alanyl-D-gamma-glutamyl-meso-2-6-diaminopimelate + ATP <-> UDP-N-acetylmuramoyl-L-alanyl-D-glutamyl-6-carboxy-L-lysyl-D-alanyl- D-alanine + ADP + Phosphate + H+ | cytosol | 6.3.2.10, 6.3.2.15 | halk:CUU95_12670 or sik:K710_0606 or slac:SKTS_14590 | -
2-Aminoadipic Aminotransferase | L-2-Aminoadipate + 2-Oxoglutarate <-> 2-Oxoadipate + L-Glutamate | cytosol | 2.6.1.39 | psor:RSJ16_02955 or clb:Clo1100_2190 or csb:CLSA_c11430 | -
Acetyl-L,L-diaminopimelate aminotransferase | N-acetyl-LL-2,6-diaminopimelate + 2-Oxoglutarate <-> L-2-Acetamido-6-oxopimelate + L-Glutamate | cytosol | 2.6.1.- | sik:K710_0050 | -
Acetyl-CoA:L-2,3,4,5-tetrahydrodipicolinate N2-acetyltransferase | H2O + Acetyl-CoA + tetrahydrodipicolinate <-> L-2-Acetamido-6-oxopimelate + CoA | cytosol | 2.3.1.89 | - | -
Succinyl-Coa:2,3,4,5-Tetrahydropyridine-2,6-Dicarboxylate N-Succinyltransferase | H2O + Succinyl-CoA + tetrahydrodipicolinate <-> N-Succinyl-L-2-amino-6-oxopimelate + CoA | cytosol | 2.3.1.117 | sik:K710_1997 | -

Genes: sik:K710_1584, sik:K710_1170, sik:K710_1617, bcoa:BF29_1125, lacy:A4V08_35160, stc:str1127, seq:SZO_14200, halk:CUU95_12670, sik:K710_0606, slac:SKTS_14590, psor:RSJ16_02955, clb:Clo1100_2190, csb:CLSA_c11430, sik:K710_0050, sik:K710_1996, sik:K710_1997